Butanoate metabolism in Staphylococcus aureus M0424
Subsystem of AGORA2 Staphylococcus aureus M0424, a genome-scale metabolic model of Staphylococcus aureus M0424, version 2.01. It holds 5 reactions and 5 genes.

reaction | equation | compartment | EC | gene rule | PMID
ACLDC: acetolactate decarboxylase | (S)-2-Acetolactate + H+ -> (R)-Acetoin + CO2 | cytosol | 4.1.1.5 | UI9_RS03510 or UI9_RS05640 | -
ACTNDH: acetoin dehydrogenase complex | (R)-Acetoin + CoA + NAD+ <-> Acetaldehyde + Acetyl-CoA + H+ + NADH | cytosol | 2.3.1.190 | - | -
BTDD_RR: R R butanediol dehydrogenase | R R 2 3 Butanediol + NAD+ <-> (R)-Acetoin + H+ + NADH | cytosol | 1.1.1.4 | UI9_RS06820 | -
ACOAD1: acyl-CoA dehydrogenase (butanoyl-CoA) | crotonoyl-CoA(4-) + H+ + NADH <-> Butanoyl-CoA + NAD+ | cytosol | 1.3.8.1 | UI9_RS03915 or UI9_RS07075 | -
ACOAD2: acyl-CoA dehydrogenase (hexanoyl-CoA) | H+ + trans-Hex-2-enoyl-CoA + NADH <-> Hexanoyl-CoA (n-C6:0CoA) + NAD+ | cytosol | 1.3.8.1 | UI9_RS07075 or UI9_RS03915 | -